One subsystem of SRR9275158.asm1 (Gibbons-Lab/2021_microbiome_course_data), a genome-scale metabolic model of an organism or community that the file does not name: 8 reactions and 8 genes.
The model file names no subsystems; reactions are grouped by the subsystem or pathway that their identifiers have in BiGG, VMH, KEGG or MetaCyc, so a group may be only a fragment of its pathway.

1. Adenylate kinase (d form)
   DAMP + DATP <=> 2 DADP  (cytosol)
   Genes: k141_95_67

2. ADPglucose diphosphatase, EC 3.6.1.13, 3.6.1.21, 3.6.1.9
   ADPglucose + H2O => AMP + D-Glucose 1-phosphate + 2 H+  (cytosol)
   Genes: k141_181_18

3. 3'-Phospho-5'-adenylyl sulfate 3'-phosphohydrolase, EC 3.1.3.7
   H2O + 3'-Phosphoadenylyl sulfate => Adenosine 5'-phosphosulfate + Phosphate  (cytosol)
   Genes: k141_118_64

4. Adenylate kinase
   CMP + CTP <=> 2 CDP  (cytosol)
   Genes: k141_95_67

5. Adenylate kinase
   CTP + DCMP <=> CDP + DCDP  (cytosol)
   Genes: k141_95_67

6. Nucleoside-diphosphatase (dUDP), EC 3.6.1.23
   DUDP + H2O => DUMP + H+ + Phosphate  (cytosol)
   Genes: k141_101_19

7. Nucleoside-diphosphate kinase (ATP dIDP), EC 2.7.4.6
   ATP + DIDP; 2'-deoxyinosine-5'-diphosphate(3-) <=> ADP + DITP(4-)  (cytosol)
   Genes: k141_95_67 or k141_99_33

8. Sulfate adenylyltransferase, EC 2.7.7.4
   ATP + H+ + Sulfate => Adenosine 5'-phosphosulfate + Diphosphate  (cytosol)
   Genes: k141_118_62 or (k141_118_60 and k141_118_61)

Genes: k141_95_67, k141_181_18, k141_118_64, k141_101_19, k141_99_33, k141_118_62, k141_118_60, k141_118_61

Subsystem: Nucleotides